Homologous recombination - Streptococcus salivarius HSISS4
KEGG pathway ssah03440
Organism: Streptococcus salivarius HSISS4 (Prokaryotes > Bacteria > Bacilli > Streptococcus)
Genes are placed on KEGG's reference pathway by orthology. The organism may not use every step.
Class: Genetic Information Processing > Replication and repair

Homologous recombination (HR) is essential for the accurate repair of DNA double-strand breaks (DSBs), potentially lethal lesions. HR takes place in the late S-G2 phase of the cell cycle and involves the generation of a single-stranded region of DNA, followed by strand invasion, formation of a Holliday junction, DNA synthesis using the intact strand as a template, branch migration and resolution. It is investigated that RecA/Rad51 family proteins play a central role. The breast cancer susceptibility protein Brca2 and the RecQ helicase BLM (Bloom syndrome mutated) are tumor suppressors that maintain genome integrity, at least in part, through HR.

Genes:
* recJ (HSISS4_00765): Single-stranded-DNA-specific exonuclease RecJ [K07462; EC 3.1.-.-]
* ssbB (HSISS4_01660): Single-stranded DNA-binding protein [K03111]
* ssbA (HSISS4_01746): tRNA-binding protein [K03111]
* recF (HSISS4_01893): DNA recombination and repair protein RecF [K03629]
* recO (HSISS4_00019): DNA recombination and repair protein RecO [K03584]
* recR (HSISS4_00533): Recombination protein RecR [K06187]
* recA (HSISS4_00048): RecA protein [K03553]
* polA (HSISS4_01668): DNA polymerase I [K02335; EC 2.7.7.7]
* ruvA (HSISS4_00045): Holliday junction DNA helicase RuvA [K03550]
* ruvB (HSISS4_01825): Holliday junction DNA helicase RuvB [K03551; EC 5.6.2.4]
* recG (HSISS4_01632): ATP-dependent DNA helicase RecG [K03655; EC 5.6.2.4]
* recD (HSISS4_01674): RecD-like DNA helicase YrrC [K03581; EC 3.1.11.5]
* dnaE (HSISS4_00788): DNA polymerase III alpha subunit [K02337; EC 2.7.7.7]
* polC (HSISS4_00050): DNA polymerase III polC-type [K03763; EC 2.7.7.7]
* dnaN (HSISS4_00002): DNA polymerase III beta subunit [K02338; EC 2.7.7.7]
* dnaX (HSISS4_00809): DNA polymerase III subunits gamma and tau [K02343; EC 2.7.7.7]
* holA (HSISS4_00673): DNA polymerase III delta subunit [K02340; EC 2.7.7.7]
* dnaH (HSISS4_00412): DNA polymerase III delta prime subunit [K02341; EC 2.7.7.7]
* dnaQ (HSISS4_01511): DNA polymerase III epsilon subunit [K02342; EC 2.7.7.7]
* priA (HSISS4_01352): Helicase PriA essential for oriC/DnaA-independent DNA replication [K04066; EC 5.6.2.4]
